# Peptidoglycan biosynthesis - Vreelandella neptunia MSP3
KEGG pathway half00550
Organism: Vreelandella neptunia MSP3 (Prokaryotes > Bacteria > other Gammaproteobacteria > Vreelandella)
The steps and any description are KEGG's general ones. This genome's genes are matched to them by orthology.
Only part of this genome's gene assignments is listed here.
Class: Metabolism > Glycan biosynthesis and metabolism

[Reactions]
- UDP-N-acetyl-alpha-D-glucosamine => UDP-N-acetyl-3-(1-carboxyvinyl)-D-glucosamine. Phosphoenolpyruvate + UDP-N-acetyl-alpha-D-glucosamine <=> UDP-N-acetyl-3-(1-carboxyvinyl)-D-glucosamine + Orthophosphate (R00660, EC 2.5.1.7). Catalysed by UDP-N-acetylglucosamine 1-carboxyvinyltransferase: murA (QEN58_07220).
- UDP-N-acetyl-3-(1-carboxyvinyl)-D-glucosamine => UDP-N-acetylmuramate. UDP-N-acetylmuramate + NAD+ <=> UDP-N-acetyl-3-(1-carboxyvinyl)-D-glucosamine + NADH + H+ (R03191, EC 1.3.1.98). Catalysed by UDP-N-acetylmuramate dehydrogenase: murB (QEN58_07475).
- UDP-N-acetylmuramate => UDP-N-acetylmuramoyl-L-alanine. ATP + UDP-N-acetylmuramate + L-Alanine <=> ADP + Orthophosphate + UDP-N-acetylmuramoyl-L-alanine (R03193, EC 6.3.2.8). Catalysed by UDP-N-acetylmuramate--alanine ligase: murC (QEN58_07365).
- UDP-N-acetylmuramoyl-L-alanine => UDP-N-acetylmuramoyl-L-alanyl-D-glutamate. ATP + UDP-N-acetylmuramoyl-L-alanine + D-Glutamate <=> ADP + Orthophosphate + UDP-N-acetylmuramoyl-L-alanyl-D-glutamate (R02783, EC 6.3.2.9). Catalysed by UDP-N-acetylmuramoylalanine--D-glutamate ligase: murD (QEN58_07350).
- UDP-N-acetylmuramoyl-L-alanyl-gamma-D-glutamyl-L-lysine + D-Alanyl-D-alanine => UDPMurNAc(oyl-L-Ala-D-gamma-Glu-L-Lys-D-Ala-D-Ala). ATP + UDP-N-acetylmuramoyl-L-alanyl-gamma-D-glutamyl-L-lysine + D-Alanyl-D-alanine <=> ADP + Orthophosphate + UDPMurNAc(oyl-L-Ala-D-gamma-Glu-L-Lys-D-Ala-D-Ala) (R04573, EC 6.3.2.10). Catalysed by UDP-N-acetylmuramoyl-tripeptide--D-alanyl-D-alanine ligase: murF (QEN58_07340).
- UDPMurNAc(oyl-L-Ala-D-gamma-Glu-L-Lys-D-Ala-D-Ala) + di-trans,poly-cis-Undecaprenyl phosphate => MurAc(oyl-L-Ala-D-gamma-Glu-L-Lys-D-Ala-D-Ala)-diphospho-undecaprenol. UDPMurNAc(oyl-L-Ala-D-gamma-Glu-L-Lys-D-Ala-D-Ala) + di-trans,poly-cis-Undecaprenyl phosphate <=> UMP + MurAc(oyl-L-Ala-D-gamma-Glu-L-Lys-D-Ala-D-Ala)-diphospho-undecaprenol (R05629, EC 2.7.8.13). Catalysed by phospho-N-acetylmuramoyl-pentapeptide-transferase: mraY (QEN58_07345).
- MurAc(oyl-L-Ala-D-gamma-Glu-L-Lys-D-Ala-D-Ala)-diphospho-undecaprenol => Undecaprenyl-diphospho-N-acetylmuramoyl-(N-acetylglucosamine)-L-alanyl-gamma-D-glutamyl-L-lysyl-D-alanyl-D-alanine. MurAc(oyl-L-Ala-D-gamma-Glu-L-Lys-D-Ala-D-Ala)-diphospho-undecaprenol + UDP-N-acetyl-alpha-D-glucosamine <=> Undecaprenyl-diphospho-N-acetylmuramoyl-(N-acetylglucosamine)-L-alanyl-gamma-D-glutamyl-L-lysyl-D-alanyl-D-alanine + UDP (R05662, EC 2.4.1.227). Catalysed by UDP-N-acetylglucosamine--N-acetylmuramyl-(pentapeptide) pyrophosphoryl-undecaprenol N-acetylglucosamine transferase: murG (QEN58_07360).
- UDP-N-acetylmuramoyl-L-alanyl-gamma-D-glutamyl-meso-2,6-diaminopimelate + D-Alanyl-D-alanine => UDP-N-acetylmuramoyl-L-alanyl-D-glutamyl-6-carboxy-L-lysyl-D-alanyl-D-alanine. ATP + UDP-N-acetylmuramoyl-L-alanyl-gamma-D-glutamyl-meso-2,6-diaminopimelate + D-Alanyl-D-alanine <=> ADP + Orthophosphate + UDP-N-acetylmuramoyl-L-alanyl-D-glutamyl-6-carboxy-L-lysyl-D-alanyl-D-alanine (R04617, EC 6.3.2.10). Catalysed by UDP-N-acetylmuramoyl-tripeptide--D-alanyl-D-alanine ligase: murF.
- UDP-N-acetylmuramoyl-L-alanyl-D-glutamyl-6-carboxy-L-lysyl-D-alanyl-D-alanine + di-trans,poly-cis-Undecaprenyl phosphate => Undecaprenyl-diphospho-N-acetylmuramoyl-L-alanyl-D-glutamyl-meso-2,6-diaminopimeloyl-D-alanyl-D-alanine. UDP-N-acetylmuramoyl-L-alanyl-D-glutamyl-6-carboxy-L-lysyl-D-alanyl-D-alanine + di-trans,poly-cis-Undecaprenyl phosphate <=> UMP + Undecaprenyl-diphospho-N-acetylmuramoyl-L-alanyl-D-glutamyl-meso-2,6-diaminopimeloyl-D-alanyl-D-alanine (R05630, EC 2.7.8.13). Catalysed by phospho-N-acetylmuramoyl-pentapeptide-transferase: mraY.
- Undecaprenyl-diphospho-N-acetylmuramoyl-L-alanyl-D-glutamyl-meso-2,6-diaminopimeloyl-D-alanyl-D-alanine => Undecaprenyl-diphospho-N-acetylmuramoyl-(N-acetylglucosamine)-L-alanyl-D-glutamyl-meso-2,6-diaminopimeloyl-D-alanyl-D-alanine. Undecaprenyl-diphospho-N-acetylmuramoyl-L-alanyl-D-glutamyl-meso-2,6-diaminopimeloyl-D-alanyl-D-alanine + UDP-N-acetyl-alpha-D-glucosamine <=> Undecaprenyl-diphospho-N-acetylmuramoyl-(N-acetylglucosamine)-L-alanyl-D-glutamyl-meso-2,6-diaminopimeloyl-D-alanyl-D-alanine + UDP (R05032, EC 2.4.1.227). Catalysed by UDP-N-acetylglucosamine--N-acetylmuramyl-(pentapeptide) pyrophosphoryl-undecaprenol N-acetylglucosamine transferase: murG.
- UDP-N-acetyl-3-(1-carboxyvinyl)-D-glucosamine => UDP-N-acetylmuramate. UDP-N-acetylmuramate + NADP+ <=> UDP-N-acetyl-3-(1-carboxyvinyl)-D-glucosamine + NADPH + H+ (R03192, EC 1.3.1.98). Catalysed by UDP-N-acetylmuramate dehydrogenase: murB.
- D-Alanine <=> D-Alanyl-D-alanine. ATP + 2 D-Alanine <=> ADP + Orthophosphate + D-Alanyl-D-alanine (R01150, EC 6.3.2.4). Catalysed by D-alanine-D-alanine ligase: QEN58_07370.
- trans,trans-Farnesyl diphosphate => di-trans,poly-cis-Undecaprenyl diphosphate. trans,trans-Farnesyl diphosphate + 8 Isopentenyl diphosphate <=> di-trans,poly-cis-Undecaprenyl diphosphate + 8 Diphosphate (R06447, EC 2.5.1.31). Catalysed by undecaprenyl diphosphate synthase: uppS (QEN58_02440).

[Other genes on the map]
- ftsW (QEN58_07355): peptidoglycan glycosyltransferase [K03588; EC 2.4.99.28]
- mtgA (QEN58_14415): peptidoglycan glycosyltransferase [K03814; EC 2.4.99.28]
- mrdA (QEN58_10980): penicillin-binding protein 2 [K05515; EC 3.4.16.4]
- rodA (QEN58_10975): peptidoglycan glycosyltransferase [K05837; EC 2.4.99.28]
- dacB (QEN58_15630): serine-type D-Ala-D-Ala carboxypeptidase/endopeptidase (penicillin-binding protein 4) [K07259; EC 3.4.16.4, 3.4.21.-]
